One subsystem of B_producta (DriesClose/Validation-PaRMMoSaHN), a genome-scale metabolic model of an organism or community that the file does not name: 10 reactions and 10 genes.

1. ATP:alpha-D-glucose-1-phosphate adenylyltransferase, EC 2.7.7.27
   ATP + Glucose-1-phosphate ⇌ PPi + ADPglucose  (cytosol)
   Genes: OCPOBL_22155 or OCPOBL_22160

2. glycogen synthase (ADPGlc), EC 2.4.1.21
   ADPglucose + glycogen(n-1) → ADP + Glycogen  (cytosol)
   Genes: OCPOBL_03640

3. 1,4-alpha-glucan branching enzyme, EC 2.4.1.18
   Amylose ⇌ Glycogen  (cytosol)
   Genes: OCPOBL_04075 or OCPOBL_17910

4. alpha-D-Glucose 1-phosphate 1,6-phosphomutase, EC 5.4.2.2, 2.7.5.1
   Glucose-1-phosphate ⇌ D-glucose-6-phosphate  (cytosol)
   Genes: OCPOBL_10225 or OCPOBL_27565

5. D-Ribose 1,5-phosphomutase, EC 5.4.2.7, 2.7.5.6
   Ribose 1-phosphate ⇌ ribose-5-phosphate  (cytosol)
   Genes: OCPOBL_01115 or OCPOBL_10225 or OCPOBL_11070 or OCPOBL_15870 or OCPOBL_27565

6. alpha-D-Hexose 1-phosphate 1,6-phosphomutase, EC 5.4.2.2, 2.7.5.1
   alpha-D-Hexose 1-phosphate ⇌ alpha-D-Hexose 6-phosphate  (cytosol)
   Genes: OCPOBL_10225 or OCPOBL_27565

7. 1,4-alpha-glucan branching enzyme (glycogen -> bglycogen), EC 2.4.1.18
   branching glycogen → Glycogen  (cytosol)
   Genes: OCPOBL_04075 or OCPOBL_17910

8. alpha-D-glucose 1,6-phosphomutase, EC 5.4.2.2, 2.7.5.1
   Glucose-1-phosphate ⇌ beta-D-Glucose 6-phosphate  (cytosol)
   Genes: OCPOBL_10225 or OCPOBL_27565

9. D-Ribose 1,5-phosphomutase, EC 5.4.2.7, 2.7.5.6
   Ribose 1-phosphate ⇌ alpha-D-Ribose 5-phosphate  (cytosol)
   Genes: OCPOBL_01115 or OCPOBL_10225 or OCPOBL_11070 or OCPOBL_15870 or OCPOBL_27565

10. rxn90051_c0, EC 2.4.1.21
   H2O + 4 ATP + 4 Glucose-1-phosphate → 4 PPi + 4 ADP + glycogen(n-1)  (cytosol)
   Genes: OCPOBL_03640

Genes: OCPOBL_22155, OCPOBL_22160, OCPOBL_10225, OCPOBL_27565, OCPOBL_01115, OCPOBL_11070, OCPOBL_15870, OCPOBL_04075, OCPOBL_17910, OCPOBL_03640

Subsystem: glycogen biosynthesis I (from ADP-D-Glucose)